Path2Models BMID000000140735: Streptomycin biosynthesis
Organism: Alicyclobacillus acidocaldarius subsp. acidocaldarius (strain ATCC 27009 / DSM 446 / 104-1A)
2 reactions and 3 genes.
The model assigns no subsystems; reactions are grouped by the KEGG pathway of their KEGG reaction, so a group may be only a fragment of its pathway. Arrows are two-way because the pipeline did not curate directions.

- H(+) + beta-D-glucose 6-phosphate(2-) + ADP <=> ATP + D-glucopyranose in the intracellular. ATP:D-glucose 6-phosphotransferase (EC 2.7.1.1, 2.7.1.2), encoded by Aaci_0086. KEGG R00299.
- H2O + 1D-myo-inositol 3-phosphate(2-) <=> myo-inositol + phosphate in the intracellular. 1D-myo-Inositol 3-phosphate phosphohydrolase (EC 3.1.3.25), encoded by Aaci_0995 or Aaci_2288. KEGG R01187.

Genes: Aaci_0086, Aaci_0995, Aaci_2288